Reactions with no subsystem in Homo sapiens (part 18 of 32)
Subsystem of MCF7_ecModel (SysBioChalmers/EnzymeConstrained_humanModels), a genome-scale metabolic model of Homo sapiens. It holds 8118 reactions and 1753 genes.

- pmet_HMR_0926 [cytosol] + 5.46162e-08 prot_Q76KP1 [extracellular] -> LacCer pool [cytosol] + UDP [cytosol]. (No27), encoded by B4GALNT4.
- -> prot_Q7KZI7 in the extracellular. prot_Q7KZI7_exchange, encoded by MARK2.
- pmet_HMR_9577 [cytosol] + 1.73611 prot_Q7KZI7 [extracellular] -> ADP [cytosol] + phosphoprotein [cytosol]. (No39), encoded by MARK2.
- -> prot_Q7KZN9 in the extracellular. prot_Q7KZN9_exchange, encoded by COX15.
- pmet_HMR_6914 [mitochondria] + 9.25926e-05 prot_Q7KZN9 [extracellular] -> 4 ferricytochrome C [mitochondria] + 4 H+ [cytosol] + 2 H2O [mitochondria]. (No1), encoded by COX15.
- -> prot_Q7L014 in the extracellular. prot_Q7L014_exchange, encoded by DDX46.
- pmet_HMR_6916 [mitochondria] + 1.25125e-05 prot_Q7L014 [extracellular] -> ATP [mitochondria] + 4 H+ [mitochondria] + H2O [mitochondria]. (No91), encoded by DDX46.
- -> prot_Q7L266 in the extracellular. prot_Q7L266_exchange, encoded by ASRGL1.
- -> prot_Q7L2E3 in the extracellular. prot_Q7L2E3_exchange, encoded by DHX30.
- pmet_HMR_6916 [mitochondria] + 1.25125e-05 prot_Q7L2E3 [extracellular] -> ATP [mitochondria] + 4 H+ [mitochondria] + H2O [mitochondria]. (No74), encoded by DHX30.
- -> prot_Q7L3T8 in the extracellular. prot_Q7L3T8_exchange, encoded by PARS2.
- pmet_HMR_5146 [cytosol] + 3.42936e-06 prot_Q7L3T8 [extracellular] -> AMP [cytosol] + L-prolyl-tRNA(pro) [cytosol] + PPi [cytosol]. (No2), encoded by PARS2.
- -> prot_Q7L5N7 in the extracellular. prot_Q7L5N7_exchange, encoded by LPCAT2.
- pmet_HMR_0632 [cytosol] + 0.000383894 prot_Q7L5N7 [extracellular] -> CoA [cytosol] + PC-LD pool [cytosol]. (No1), encoded by LPCAT2.
- 0.000383894 prot_Q7L5N7 [extracellular] + pmet_HMR_0644 [cytosol] -> CoA [cytosol] + PE-LD pool [cytosol]. (No1), encoded by LPCAT2.
- 0.000383894 prot_Q7L5N7 [extracellular] + pmet_HMR_7613 [cytosol] -> 2-acetyl-1-alkyl-sn-glycero-3-phosphocholine [cytosol] + CoA [cytosol]. (No1), encoded by LPCAT2.
- 0.000383894 prot_Q7L5N7 [extracellular] + pmet_HMR_7602 [cytosol] -> CoA [cytosol] + O-1-alk-1-enyl-2-acyl-sn-glycero-3-phosphoethanolamine [cytosol]. (No1), encoded by LPCAT2.
- 0.000383894 prot_Q7L5N7 [extracellular] + pmet_HMR_7614 [cytosol] -> 1-radyl-2-acyl-sn-glycero-3-phosphocholine [cytosol] + CoA [cytosol]. (No1), encoded by LPCAT2.
- -> prot_Q7L7X3 in the extracellular. prot_Q7L7X3_exchange, encoded by TAOK1.
- pmet_HMR_9577 [cytosol] + 1.73611 prot_Q7L7X3 [extracellular] -> ADP [cytosol] + phosphoprotein [cytosol]. (No203), encoded by TAOK1.
- -> prot_Q7LG56 in the extracellular. prot_Q7LG56_exchange, encoded by RRM2B.
- pmet_HMR_4611 [cytosol] + 0.000957854 prot_Q7LG56 [extracellular] -> dATP [cytosol] + H2O [cytosol] + oxidized thioredoxin [cytosol]. (No1), encoded by RRM2B.
- 0.000957854 prot_Q7LG56 [extracellular] + pmet_HMR_4612 [cytosol] -> dADP [cytosol] + H2O [cytosol] + oxidized thioredoxin [cytosol]. (No1), encoded by RRM2B.
- 0.000957854 prot_Q7LG56 [extracellular] + pmet_HMR_4614 [cytosol] -> dGTP [cytosol] + H2O [cytosol] + oxidized thioredoxin [cytosol]. (No1), encoded by RRM2B.
- 0.000957854 prot_Q7LG56 [extracellular] + pmet_HMR_4615 [cytosol] -> dGDP [cytosol] + H2O [cytosol] + oxidized thioredoxin [cytosol]. (No1), encoded by RRM2B.
- 0.000957854 prot_Q7LG56 [extracellular] + pmet_HMR_4617 [cytosol] -> dCTP [cytosol] + H2O [cytosol] + oxidized thioredoxin [cytosol]. (No1), encoded by RRM2B.
- 0.000957854 prot_Q7LG56 [extracellular] + pmet_HMR_4618 [cytosol] -> dUTP [cytosol] + H2O [cytosol] + oxidized thioredoxin [cytosol]. (No1), encoded by RRM2B.
- 0.000957854 prot_Q7LG56 [extracellular] + pmet_HMR_4619 [cytosol] -> dCDP [cytosol] + H2O [cytosol] + oxidized thioredoxin [cytosol]. (No1), encoded by RRM2B.
- 0.000957854 prot_Q7LG56 [extracellular] + pmet_HMR_4621 [cytosol] -> dUDP [cytosol] + H2O [cytosol] + oxidized thioredoxin [cytosol]. (No1), encoded by RRM2B.
- -> prot_Q7LGA3 in the extracellular. prot_Q7LGA3_exchange, encoded by HS2ST1.
- pmet_HMR_6829 [cytosol] + 0.000534188 prot_Q7LGA3 [extracellular] -> 3,3-diiodo-L-thyronine-4-O-sulfate [cytosol] + PAP [cytosol]. (No7), encoded by HS2ST1.
- -> prot_Q7Z2Z2 in the extracellular. prot_Q7Z2Z2_exchange, encoded by EFL1.
- pmet_HMR_4136 + 0.00015873 prot_Q7Z2Z2 -> GDP + Pi in the extracellular. (No7), encoded by EFL1.
- -> prot_Q7Z3B4 in the extracellular. prot_Q7Z3B4_exchange, encoded by NUP54.
- pmet_HMR_7796 [cytosol] + 7.01459e-10 prot_Q7Z3B4 [extracellular] -> UTP [nucleus]. (No17), encoded by NUP54.
- 7.01459e-10 prot_Q7Z3B4 [extracellular] + pmet_HMR_7796_REV [nucleus] -> UTP [cytosol]. (reversible) (No17), encoded by NUP54.
- -> prot_Q7Z4W1 in the extracellular. prot_Q7Z4W1_exchange, encoded by DCXR.
- -> prot_Q86SF2 in the extracellular. prot_Q86SF2_exchange, encoded by GALNT7.
- pmet_HMR_0926 [cytosol] + 5.46162e-08 prot_Q86SF2 [extracellular] -> LacCer pool [cytosol] + UDP [cytosol]. (No8), encoded by GALNT7.
- -> prot_Q86SG6 in the extracellular. prot_Q86SG6_exchange, encoded by NEK8.
- pmet_HMR_9577 [cytosol] + 1.73611 prot_Q86SG6 [extracellular] -> ADP [cytosol] + phosphoprotein [cytosol]. (No205), encoded by NEK8.
- -> prot_Q86SK9 in the extracellular. prot_Q86SK9_exchange, encoded by SCD5.
- pmet_HMR_2281 [cytosol] + 0.000793651 prot_Q86SK9 [extracellular] -> (9E)-tetradecenoyl-CoA [cytosol] + 2 H2O [cytosol] + NADP+ [cytosol]. (No2), encoded by SCD5.
- 0.000793651 prot_Q86SK9 [extracellular] + pmet_HMR_2282 [cytosol] -> (7Z)-tetradecenoyl-CoA [cytosol] + 2 H2O [cytosol] + NADP+ [cytosol]. (No2), encoded by SCD5.
- 0.000793651 prot_Q86SK9 [extracellular] + pmet_HMR_2284 [cytosol] -> 5-tetradecenoyl-CoA [cytosol] + 2 H2O [cytosol] + NADP+ [cytosol]. (No2), encoded by SCD5.
- 0.000793651 prot_Q86SK9 [extracellular] + pmet_HMR_2286 [cytosol] -> 2 H2O [cytosol] + NADP+ [cytosol] + palmitoleoyl-CoA [cytosol]. (No2), encoded by SCD5.
- 0.000793651 prot_Q86SK9 [extracellular] + pmet_HMR_2287 [cytosol] -> 7-hexadecenoyl-CoA [cytosol] + 2 H2O [cytosol] + NADP+ [cytosol]. (No2), encoded by SCD5.
- 0.000793651 prot_Q86SK9 [extracellular] + pmet_HMR_2292 [cytosol] -> (13Z)-octadecenoyl-CoA [cytosol] + 2 H2O [cytosol] + NADP+ [cytosol]. (No2), encoded by SCD5.
- 0.000793651 prot_Q86SK9 [extracellular] + pmet_HMR_2293 [cytosol] -> cis-vaccenoyl-CoA [cytosol] + 2 H2O [cytosol] + NADP+ [cytosol]. (No2), encoded by SCD5.
- 0.000793651 prot_Q86SK9 [extracellular] + pmet_HMR_2294 [cytosol] -> 2 H2O [cytosol] + NADP+ [cytosol] + oleoyl-CoA [cytosol]. (No2), encoded by SCD5.
- 0.000793651 prot_Q86SK9 [extracellular] + pmet_HMR_2295 [cytosol] -> (9E)-octadecenoyl-CoA [cytosol] + 2 H2O [cytosol] + NADP+ [cytosol]. (No2), encoded by SCD5.
- 0.000793651 prot_Q86SK9 [extracellular] + pmet_HMR_2296 [cytosol] -> (7Z)-octadecenoyl-CoA [cytosol] + 2 H2O [cytosol] + NADP+ [cytosol]. (No2), encoded by SCD5.
- 0.000793651 prot_Q86SK9 [extracellular] + pmet_HMR_2288 [cytosol] -> (10Z)-heptadecenoyl-CoA [cytosol] + 2 H2O [cytosol] + NADP+ [cytosol]. (No2), encoded by SCD5.
- 0.000793651 prot_Q86SK9 [extracellular] + pmet_HMR_2289 [cytosol] -> 9-heptadecenoyl-CoA [cytosol] + 2 H2O [cytosol] + NADP+ [cytosol]. (No2), encoded by SCD5.
- -> prot_Q86SQ9 in the extracellular. prot_Q86SQ9_exchange, encoded by DHDDS.
- pmet_HMR_5337 [cytosol] + 2.02758e-07 prot_Q86SQ9 [extracellular] -> S-[2-carboxy-1-(1H-imidazol-4-yl)ethyl]glutathione [cytosol]. (No3), encoded by DHDDS.
- 2.89352e-08 prot_Q86SQ9 [extracellular] + pmet_HMR_5337_REV [cytosol] -> GSH [cytosol] + urocanate [cytosol]. (reversible) (No3), encoded by DHDDS.
- -> prot_Q86T03 in the extracellular. prot_Q86T03_exchange, encoded by PIP4P1.
- pmet_HMR_6553 [cytosol] + 2.86074e-07 prot_Q86T03 [extracellular] -> 1-phosphatidyl-1D-myo-inositol-5-phosphate [cytosol] + Pi [cytosol]. (No2), encoded by PIP4P1.
- -> prot_Q86TP1 in the extracellular. prot_Q86TP1_exchange, encoded by PRUNE1.
- pmet_HMR_3975 [endoplasmic reticulum] + 4.97587e-06 prot_Q86TP1 [extracellular] -> 2 Pi [endoplasmic reticulum]. (No3), encoded by PRUNE1.
- 4.97587e-06 prot_Q86TP1 [extracellular] + pmet_HMR_3977 [cytosol] -> 2 Pi [cytosol]. (No3), encoded by PRUNE1.
- 4.97587e-06 prot_Q86TP1 [extracellular] + pmet_HMR_6912 [mitochondria] -> 2 Pi [mitochondria]. (No3), encoded by PRUNE1.
- -> prot_Q86TX2 in the extracellular. prot_Q86TX2_exchange, encoded by ACOT1.
- pmet_HMR_0709 [peroxisome] + 0.00750751 prot_Q86TX2 [extracellular] -> CoA [peroxisome] + palmitate [peroxisome]. (No5), encoded by ACOT1.
- 8.41751e-07 prot_Q86TX2 [extracellular] + pmet_HMR_0154 [cytosol] -> CoA [cytosol] + propanoate [cytosol]. (No5), encoded by ACOT1.
- 2.74213e-05 prot_Q86TX2 [extracellular] + pmet_HMR_0189 [cytosol] -> CoA [cytosol] + lauric acid [cytosol]. (No4), encoded by ACOT1.
- 8.41751e-07 prot_Q86TX2 [extracellular] + pmet_HMR_0193 [cytosol] -> CoA [cytosol] + tridecylic acid [cytosol]. (No4), encoded by ACOT1.
- 8.41751e-07 prot_Q86TX2 [extracellular] + pmet_HMR_0197 [cytosol] -> CoA [cytosol] + myristic acid [cytosol]. (No4), encoded by ACOT1.
- 8.41751e-07 prot_Q86TX2 [extracellular] + pmet_HMR_0201 [cytosol] -> (9E)-tetradecenoic acid [cytosol] + CoA [cytosol]. (No4), encoded by ACOT1.
- 8.41751e-07 prot_Q86TX2 [extracellular] + pmet_HMR_0206 [cytosol] -> (7Z)-tetradecenoic acid [cytosol] + CoA [cytosol]. (No4), encoded by ACOT1.
- 8.41751e-07 prot_Q86TX2 [extracellular] + pmet_HMR_0210 [cytosol] -> CoA [cytosol] + physeteric acid [cytosol]. (No4), encoded by ACOT1.
- 8.41751e-07 prot_Q86TX2 [extracellular] + pmet_HMR_0214 [cytosol] -> CoA [cytosol] + pentadecylic acid [cytosol]. (No4), encoded by ACOT1.
- 0.00750751 prot_Q86TX2 [extracellular] + pmet_HMR_0223 [cytosol] -> CoA [cytosol] + palmitate [cytosol]. (No4), encoded by ACOT1.
- 8.41751e-07 prot_Q86TX2 [extracellular] + pmet_HMR_0230 [cytosol] -> CoA [cytosol] + palmitolate [cytosol]. (No4), encoded by ACOT1.
- 8.41751e-07 prot_Q86TX2 [extracellular] + pmet_HMR_0234 [cytosol] -> 7-palmitoleic acid [cytosol] + CoA [cytosol]. (No4), encoded by ACOT1.
- 8.41751e-07 prot_Q86TX2 [extracellular] + pmet_HMR_0238 [cytosol] -> CoA [cytosol] + margaric acid [cytosol]. (No4), encoded by ACOT1.
- 8.41751e-07 prot_Q86TX2 [extracellular] + pmet_HMR_0242 [cytosol] -> (10Z)-heptadecenoic acid [cytosol] + CoA [cytosol]. (No4), encoded by ACOT1.
- 8.41751e-07 prot_Q86TX2 [extracellular] + pmet_HMR_0246 [cytosol] -> 9-heptadecylenic acid [cytosol] + CoA [cytosol]. (No4), encoded by ACOT1.
- 0.0146199 prot_Q86TX2 [extracellular] + pmet_HMR_0250 [cytosol] -> CoA [cytosol] + stearate [cytosol]. (No4), encoded by ACOT1.
- 8.41751e-07 prot_Q86TX2 [extracellular] + pmet_HMR_0256 [cytosol] -> (13Z)-octadecenoic acid [cytosol] + CoA [cytosol]. (No4), encoded by ACOT1.
- 8.41751e-07 prot_Q86TX2 [extracellular] + pmet_HMR_0260 [cytosol] -> cis-vaccenic acid [cytosol] + CoA [cytosol]. (No4), encoded by ACOT1.
- 8.41751e-07 prot_Q86TX2 [extracellular] + pmet_HMR_0264 [cytosol] -> CoA [cytosol] + oleate [cytosol]. (No4), encoded by ACOT1.
- 8.41751e-07 prot_Q86TX2 [extracellular] + pmet_HMR_0268 [cytosol] -> CoA [cytosol] + elaidate [cytosol]. (No4), encoded by ACOT1.
- 8.41751e-07 prot_Q86TX2 [extracellular] + pmet_HMR_0272 [cytosol] -> (7Z)-octadecenoic acid [cytosol] + CoA [cytosol]. (No4), encoded by ACOT1.
- 8.41751e-07 prot_Q86TX2 [extracellular] + pmet_HMR_0276 [cytosol] -> (6Z,9Z)-octadecadienoic acid [cytosol] + CoA [cytosol]. (No4), encoded by ACOT1.
- 8.41751e-07 prot_Q86TX2 [extracellular] + pmet_HMR_0280 [cytosol] -> CoA [cytosol] + nonadecylic acid [cytosol]. (No4), encoded by ACOT1.
- 8.41751e-07 prot_Q86TX2 [extracellular] + pmet_HMR_0284 [cytosol] -> CoA [cytosol] + eicosanoate [cytosol]. (No4), encoded by ACOT1.
- 8.41751e-07 prot_Q86TX2 [extracellular] + pmet_HMR_0290 [cytosol] -> (13Z)-eicosenoic acid [cytosol] + CoA [cytosol]. (No4), encoded by ACOT1.
- 8.41751e-07 prot_Q86TX2 [extracellular] + pmet_HMR_0294 [cytosol] -> cis-gondoic acid [cytosol] + CoA [cytosol]. (No4), encoded by ACOT1.
- 8.41751e-07 prot_Q86TX2 [extracellular] + pmet_HMR_0298 [cytosol] -> 9-eicosenoic acid [cytosol] + CoA [cytosol]. (No4), encoded by ACOT1.
- 8.41751e-07 prot_Q86TX2 [extracellular] + pmet_HMR_0302 [cytosol] -> 8,11-eicosadienoic acid [cytosol] + CoA [cytosol]. (No4), encoded by ACOT1.
- 8.41751e-07 prot_Q86TX2 [extracellular] + pmet_HMR_0306 [cytosol] -> CoA [cytosol] + mead acid [cytosol]. (No4), encoded by ACOT1.
- 8.41751e-07 prot_Q86TX2 [extracellular] + pmet_HMR_0310 [cytosol] -> CoA [cytosol] + henicosanoic acid [cytosol]. (No4), encoded by ACOT1.
- 8.41751e-07 prot_Q86TX2 [extracellular] + pmet_HMR_0314 [cytosol] -> behenic acid [cytosol] + CoA [cytosol]. (No4), encoded by ACOT1.
- 8.41751e-07 prot_Q86TX2 [extracellular] + pmet_HMR_0320 [cytosol] -> cis-erucic acid [cytosol] + CoA [cytosol]. (No4), encoded by ACOT1.
- 8.41751e-07 prot_Q86TX2 [extracellular] + pmet_HMR_0324 [cytosol] -> cis-cetoleic acid [cytosol] + CoA [cytosol]. (No4), encoded by ACOT1.
- 8.41751e-07 prot_Q86TX2 [extracellular] + pmet_HMR_0328 [cytosol] -> CoA [cytosol] + tricosanoic acid [cytosol]. (No4), encoded by ACOT1.
- 8.41751e-07 prot_Q86TX2 [extracellular] + pmet_HMR_0332 [cytosol] -> CoA [cytosol] + lignocerate [cytosol]. (No4), encoded by ACOT1.
- 8.41751e-07 prot_Q86TX2 [extracellular] + pmet_HMR_0338 [cytosol] -> CoA [cytosol] + nervonic acid [cytosol]. (No4), encoded by ACOT1.
- 8.41751e-07 prot_Q86TX2 [extracellular] + pmet_HMR_0342 [cytosol] -> cerotic acid [cytosol] + CoA [cytosol]. (No4), encoded by ACOT1.
- 8.41751e-07 prot_Q86TX2 [extracellular] + pmet_HMR_0346 [cytosol] -> CoA [cytosol] + ximenic acid [cytosol]. (No4), encoded by ACOT1.
- 8.41751e-07 prot_Q86TX2 [extracellular] + pmet_HMR_0350 [cytosol] -> CoA [cytosol] + linolenate [cytosol]. (No4), encoded by ACOT1.
- 8.41751e-07 prot_Q86TX2 [extracellular] + pmet_HMR_0354 [cytosol] -> CoA [cytosol] + stearidonic acid [cytosol]. (No4), encoded by ACOT1.
- 8.41751e-07 prot_Q86TX2 [extracellular] + pmet_HMR_0358 [cytosol] -> CoA [cytosol] + omega-3-arachidonic acid [cytosol]. (No4), encoded by ACOT1.
- 8.41751e-07 prot_Q86TX2 [extracellular] + pmet_HMR_0362 [cytosol] -> CoA [cytosol] + EPA [cytosol]. (No4), encoded by ACOT1.
- 8.41751e-07 prot_Q86TX2 [extracellular] + pmet_HMR_0366 [cytosol] -> CoA [cytosol] + DPA [cytosol]. (No4), encoded by ACOT1.
- 8.41751e-07 prot_Q86TX2 [extracellular] + pmet_HMR_0370 [cytosol] -> (9Z,12Z,15Z,18Z,21Z)-TPA [cytosol] + CoA [cytosol]. (No4), encoded by ACOT1.
- 8.41751e-07 prot_Q86TX2 [extracellular] + pmet_HMR_0374 [cytosol] -> (6Z,9Z,12Z,15Z,18Z,21Z)-THA [cytosol] + CoA [cytosol]. (No4), encoded by ACOT1.
- 8.41751e-07 prot_Q86TX2 [extracellular] + pmet_HMR_0378 [cytosol] -> CoA [cytosol] + DHA [cytosol]. (No4), encoded by ACOT1.
- 8.41751e-07 prot_Q86TX2 [extracellular] + pmet_HMR_0382 [cytosol] -> (11Z,14Z,17Z)-eicosatrienoic acid [cytosol] + CoA [cytosol]. (No4), encoded by ACOT1.
- 8.41751e-07 prot_Q86TX2 [extracellular] + pmet_HMR_0386 [cytosol] -> 13,16,19-docosatrienoic acid [cytosol] + CoA [cytosol]. (No4), encoded by ACOT1.
- 8.41751e-07 prot_Q86TX2 [extracellular] + pmet_HMR_0390 [cytosol] -> 10,13,16,19-docosatetraenoic acid [cytosol] + CoA [cytosol]. (No4), encoded by ACOT1.
- 8.41751e-07 prot_Q86TX2 [extracellular] + pmet_HMR_0394 [cytosol] -> 12,15,18,21-tetracosatetraenoic acid [cytosol] + CoA [cytosol]. (No4), encoded by ACOT1.
- -> prot_Q86UE8 in the extracellular. prot_Q86UE8_exchange, encoded by TLK2.
- pmet_HMR_9577 [cytosol] + 1.73611 prot_Q86UE8 [extracellular] -> ADP [cytosol] + phosphoprotein [cytosol]. (No177), encoded by TLK2.
- -> prot_Q86UL3 in the extracellular. prot_Q86UL3_exchange, encoded by GPAT4.
- pmet_HMR_0486 [cytosol] + 0.0030259 prot_Q86UL3 [extracellular] -> 1-acylglycerol-3P-laur [cytosol] + CoA [cytosol]. (No3), encoded by GPAT4.
- 0.0030259 prot_Q86UL3 [extracellular] + pmet_HMR_0487 [cytosol] -> 1-acylglycerol-3P-tridec [cytosol] + CoA [cytosol]. (No3), encoded by GPAT4.
- 0.0030259 prot_Q86UL3 [extracellular] + pmet_HMR_0488 [cytosol] -> 1-acylglycerol-3P-myrist [cytosol] + CoA [cytosol]. (No3), encoded by GPAT4.
- 0.0030259 prot_Q86UL3 [extracellular] + pmet_HMR_0489 [cytosol] -> 1-acylglycerol-3P-9-tetrade [cytosol] + CoA [cytosol]. (No3), encoded by GPAT4.
- 0.0030259 prot_Q86UL3 [extracellular] + pmet_HMR_0490 [cytosol] -> 1-acylglycerol-3P-7-tetrade [cytosol] + CoA [cytosol]. (No3), encoded by GPAT4.
- 0.0030259 prot_Q86UL3 [extracellular] + pmet_HMR_0491 [cytosol] -> 1-acylglycerol-3P-5-tetrade [cytosol] + CoA [cytosol]. (No3), encoded by GPAT4.
- 0.0030259 prot_Q86UL3 [extracellular] + pmet_HMR_0492 [cytosol] -> 1-acylglycerol-3P-pentade [cytosol] + CoA [cytosol]. (No3), encoded by GPAT4.
- 0.0030259 prot_Q86UL3 [extracellular] + pmet_HMR_0493 [cytosol] -> 1-acylglycerol-3P-palm [cytosol] + CoA [cytosol]. (No3), encoded by GPAT4.
- 0.0030259 prot_Q86UL3 [extracellular] + pmet_HMR_0494 [cytosol] -> 1-acylglycerol-3P-palmn [cytosol] + CoA [cytosol]. (No3), encoded by GPAT4.
- 0.0030259 prot_Q86UL3 [extracellular] + pmet_HMR_0495 [cytosol] -> 1-acylglycerol-3P-7-hexade [cytosol] + CoA [cytosol]. (No3), encoded by GPAT4.
- 0.0030259 prot_Q86UL3 [extracellular] + pmet_HMR_0496 [cytosol] -> 1-acylglycerol-3P-heptade [cytosol] + CoA [cytosol]. (No3), encoded by GPAT4.
- 0.0030259 prot_Q86UL3 [extracellular] + pmet_HMR_0497 [cytosol] -> 1-acylglycerol-3P-10-heptade [cytosol] + CoA [cytosol]. (No3), encoded by GPAT4.
- 0.0030259 prot_Q86UL3 [extracellular] + pmet_HMR_0498 [cytosol] -> 1-acylglycerol-3P-9-heptade [cytosol] + CoA [cytosol]. (No3), encoded by GPAT4.
- 0.0030259 prot_Q86UL3 [extracellular] + pmet_HMR_0499 [cytosol] -> 1-acylglycerol-3P-stea [cytosol] + CoA [cytosol]. (No3), encoded by GPAT4.
- 0.0030259 prot_Q86UL3 [extracellular] + pmet_HMR_0500 [cytosol] -> 1-acylglycerol-3P-13-octade [cytosol] + CoA [cytosol]. (No3), encoded by GPAT4.
- 0.0030259 prot_Q86UL3 [extracellular] + pmet_HMR_0501 [cytosol] -> 1-acylglycerol-3P-cis-vac [cytosol] + CoA [cytosol]. (No3), encoded by GPAT4.
- 0.0030259 prot_Q86UL3 [extracellular] + pmet_HMR_0502 [cytosol] -> 1-acylglycerol-3P-ol [cytosol] + CoA [cytosol]. (No3), encoded by GPAT4.
- 0.0030259 prot_Q86UL3 [extracellular] + pmet_HMR_0503 [cytosol] -> 1-acylglycerol-3P-9-octade [cytosol] + CoA [cytosol]. (No3), encoded by GPAT4.
- 0.0030259 prot_Q86UL3 [extracellular] + pmet_HMR_0504 [cytosol] -> 1-acylglycerol-3P-7-octade [cytosol] + CoA [cytosol]. (No3), encoded by GPAT4.
- 0.0030259 prot_Q86UL3 [extracellular] + pmet_HMR_0505 [cytosol] -> 1-acylglycerol-3P-6,9-octa [cytosol] + CoA [cytosol]. (No3), encoded by GPAT4.
- 0.0030259 prot_Q86UL3 [extracellular] + pmet_HMR_0506 [cytosol] -> 1-acylglycerol-3P-nanode [cytosol] + CoA [cytosol]. (No3), encoded by GPAT4.
- 0.0030259 prot_Q86UL3 [extracellular] + pmet_HMR_0507 [cytosol] -> 1-acylglycerol-3P-eico [cytosol] + CoA [cytosol]. (No3), encoded by GPAT4.
- 0.0030259 prot_Q86UL3 [extracellular] + pmet_HMR_0508 [cytosol] -> 1-acylglycerol-3P-13-eicose [cytosol] + CoA [cytosol]. (No3), encoded by GPAT4.
- 0.0030259 prot_Q86UL3 [extracellular] + pmet_HMR_0509 [cytosol] -> 1-acylglycerol-3P-11-eico [cytosol] + CoA [cytosol]. (No3), encoded by GPAT4.
- 0.0030259 prot_Q86UL3 [extracellular] + pmet_HMR_0510 [cytosol] -> 1-acylglycerol-3P-9-eicose [cytosol] + CoA [cytosol]. (No3), encoded by GPAT4.
- 0.0030259 prot_Q86UL3 [extracellular] + pmet_HMR_0511 [cytosol] -> 1-acylglycerol-3P-8,11-eico [cytosol] + CoA [cytosol]. (No3), encoded by GPAT4.
- 0.0030259 prot_Q86UL3 [extracellular] + pmet_HMR_0512 [cytosol] -> 1-acylglycerol-3P-5,8,11-eico [cytosol] + CoA [cytosol]. (No3), encoded by GPAT4.
- 0.0030259 prot_Q86UL3 [extracellular] + pmet_HMR_0513 [cytosol] -> 1-acylglycerol-3P-heneico [cytosol] + CoA [cytosol]. (No3), encoded by GPAT4.
- 0.0030259 prot_Q86UL3 [extracellular] + pmet_HMR_0514 [cytosol] -> 1-acylglycerol-3P-docosa [cytosol] + CoA [cytosol]. (No3), encoded by GPAT4.
- 0.0030259 prot_Q86UL3 [extracellular] + pmet_HMR_0515 [cytosol] -> 1-acylglycerol-3P-13-docose [cytosol] + CoA [cytosol]. (No3), encoded by GPAT4.
- 0.0030259 prot_Q86UL3 [extracellular] + pmet_HMR_0516 [cytosol] -> 1-acylglycerol-3P-11-docose [cytosol] + CoA [cytosol]. (No3), encoded by GPAT4.
- 0.0030259 prot_Q86UL3 [extracellular] + pmet_HMR_0517 [cytosol] -> 1-acylglycerol-3P-trico [cytosol] + CoA [cytosol]. (No3), encoded by GPAT4.
- 0.0030259 prot_Q86UL3 [extracellular] + pmet_HMR_0518 [cytosol] -> 1-acylglycerol-3P-tetraco [cytosol] + CoA [cytosol]. (No3), encoded by GPAT4.
- 0.0030259 prot_Q86UL3 [extracellular] + pmet_HMR_0519 [cytosol] -> 1-acylglycerol-3P-15-tetra [cytosol] + CoA [cytosol]. (No3), encoded by GPAT4.
- 0.0030259 prot_Q86UL3 [extracellular] + pmet_HMR_0520 [cytosol] -> 1-acylglycerol-3P-hexacosa [cytosol] + CoA [cytosol]. (No3), encoded by GPAT4.
- 0.0030259 prot_Q86UL3 [extracellular] + pmet_HMR_0521 [cytosol] -> 1-acylglycerol-3P-hexecose [cytosol] + CoA [cytosol]. (No3), encoded by GPAT4.
- 0.0030259 prot_Q86UL3 [extracellular] + pmet_HMR_0522 [cytosol] -> 1-acylglycerol-3P-linolen [cytosol] + CoA [cytosol]. (No3), encoded by GPAT4.
- 0.0030259 prot_Q86UL3 [extracellular] + pmet_HMR_0523 [cytosol] -> 1-acylglycerol-3P-6,9,12,15-octa [cytosol] + CoA [cytosol]. (No3), encoded by GPAT4.
- 0.0030259 prot_Q86UL3 [extracellular] + pmet_HMR_0524 [cytosol] -> 1-acylglycerol-3P-8,11,14,17-eico [cytosol] + CoA [cytosol]. (No3), encoded by GPAT4.
- 0.0030259 prot_Q86UL3 [extracellular] + pmet_HMR_0525 [cytosol] -> 1-acylglycerol-3P-5,8,11,14,17-eico [cytosol] + CoA [cytosol]. (No3), encoded by GPAT4.
- 0.0030259 prot_Q86UL3 [extracellular] + pmet_HMR_0526 [cytosol] -> 1-acylglycerol-3P-7,10,13,16,19-docosa [cytosol] + CoA [cytosol]. (No3), encoded by GPAT4.
- 0.0030259 prot_Q86UL3 [extracellular] + pmet_HMR_0527 [cytosol] -> 1-acylglycerol-3P-9,12,15,18,21-tetra [cytosol] + CoA [cytosol]. (No3), encoded by GPAT4.
- 0.0030259 prot_Q86UL3 [extracellular] + pmet_HMR_0528 [cytosol] -> 1-acylglycerol-3P-6,9,12,15,18,21-tetra [cytosol] + CoA [cytosol]. (No3), encoded by GPAT4.
- 0.0030259 prot_Q86UL3 [extracellular] + pmet_HMR_0529 [cytosol] -> 1-acylglycerol-3P-4,7,10,13,16,19-doco [cytosol] + CoA [cytosol]. (No3), encoded by GPAT4.
- 0.0030259 prot_Q86UL3 [extracellular] + pmet_HMR_0530 [cytosol] -> 1-acylglycerol-3P-11,14,17-eico [cytosol] + CoA [cytosol]. (No3), encoded by GPAT4.
- 0.0030259 prot_Q86UL3 [extracellular] + pmet_HMR_0531 [cytosol] -> 1-acylglycerol-3P-13,16,19-doco [cytosol] + CoA [cytosol]. (No3), encoded by GPAT4.
- 0.0030259 prot_Q86UL3 [extracellular] + pmet_HMR_0532 [cytosol] -> 1-acylglycerol-3P-10,13,16,19-doco [cytosol] + CoA [cytosol]. (No3), encoded by GPAT4.
- 0.0030259 prot_Q86UL3 [extracellular] + pmet_HMR_0533 [cytosol] -> 1-acylglycerol-3P-12,15,18,21-tetra [cytosol] + CoA [cytosol]. (No3), encoded by GPAT4.
- 0.0030259 prot_Q86UL3 [extracellular] + pmet_HMR_0534 [cytosol] -> 1-acylglycerol-3P-lin [cytosol] + CoA [cytosol]. (No3), encoded by GPAT4.
- 0.0030259 prot_Q86UL3 [extracellular] + pmet_HMR_0535 [cytosol] -> 1-acylglycerol-3P-gamma-lin [cytosol] + CoA [cytosol]. (No3), encoded by GPAT4.
- -> prot_Q86UX6 in the extracellular. prot_Q86UX6_exchange, encoded by STK32C.
- pmet_HMR_9577 [cytosol] + 1.73611 prot_Q86UX6 [extracellular] -> ADP [cytosol] + phosphoprotein [cytosol]. (No220), encoded by STK32C.
- -> prot_Q86UY8 in the extracellular. prot_Q86UY8_exchange, encoded by NT5DC3.
- pmet_HMR_6545 [cytosol] + 2.86074e-07 prot_Q86UY8 [extracellular] -> 1-phosphatidyl-1D-myo-inositol-3-phosphate [cytosol] + Pi [cytosol]. (No6), encoded by NT5DC3.
- 2.86074e-07 prot_Q86UY8 [extracellular] + pmet_HMR_6547 [cytosol] -> PI pool [cytosol] + Pi [cytosol]. (No6), encoded by NT5DC3.
- 2.86074e-07 prot_Q86UY8 [extracellular] + pmet_HMR_6557 [cytosol] -> 1-phosphatidyl-1D-myo-inositol-3,4-bisphosphate [cytosol] + Pi [cytosol]. (No6), encoded by NT5DC3.
- 2.86074e-07 prot_Q86UY8 [extracellular] + pmet_HMR_6591 [cytosol] -> 1-phosphatidyl-1D-myo-inositol-5-phosphate [cytosol] + Pi [cytosol]. (No6), encoded by NT5DC3.
- -> prot_Q86V21 in the extracellular. prot_Q86V21_exchange, encoded by AACS.
- -> prot_Q86V86 in the extracellular. prot_Q86V86_exchange, encoded by PIM3.
- pmet_HMR_9577 [cytosol] + 1.73611 prot_Q86V86 [extracellular] -> ADP [cytosol] + phosphoprotein [cytosol]. (No274), encoded by PIM3.
- -> prot_Q86V88 in the extracellular. prot_Q86V88_exchange, encoded by MDP1.
- pmet_HMR_6545 [cytosol] + 2.86074e-07 prot_Q86V88 [extracellular] -> 1-phosphatidyl-1D-myo-inositol-3-phosphate [cytosol] + Pi [cytosol]. (No22), encoded by MDP1.
- 2.86074e-07 prot_Q86V88 [extracellular] + pmet_HMR_6547 [cytosol] -> PI pool [cytosol] + Pi [cytosol]. (No22), encoded by MDP1.
- 2.86074e-07 prot_Q86V88 [extracellular] + pmet_HMR_6557 [cytosol] -> 1-phosphatidyl-1D-myo-inositol-3,4-bisphosphate [cytosol] + Pi [cytosol]. (No22), encoded by MDP1.
- 2.86074e-07 prot_Q86V88 [extracellular] + pmet_HMR_6591 [cytosol] -> 1-phosphatidyl-1D-myo-inositol-5-phosphate [cytosol] + Pi [cytosol]. (No22), encoded by MDP1.
- -> prot_Q86VD9 in the extracellular. prot_Q86VD9_exchange, encoded by PIGZ.
- pmet_HMR_0926 [cytosol] + 5.46162e-08 prot_Q86VD9 [extracellular] -> LacCer pool [cytosol] + UDP [cytosol]. (No10), encoded by PIGZ.
- -> prot_Q86VQ6 in the extracellular. prot_Q86VQ6_exchange, encoded by TXNRD3.
- pmet_HMR_3931 [cytosol] + 8.34168e-06 prot_Q86VQ6 [extracellular] -> NADP+ [cytosol] + thioredoxin [cytosol]. (No2), encoded by TXNRD3.
- 8.34168e-06 prot_Q86VQ6 [extracellular] + pmet_HMR_8482 [mitochondria] -> NADP+ [mitochondria] + thioredoxin [mitochondria]. (No2), encoded by TXNRD3.
- 8.34168e-06 prot_Q86VQ6 [extracellular] + pmet_HMR_3995 [cytosol] -> 2 cysteine [cytosol] + NADP+ [cytosol]. (No2), encoded by TXNRD3.
- 5.96474e-06 prot_Q86VQ6 [extracellular] + pmet_HMR_3995_REV [cytosol] -> cystine [cytosol] + H+ [cytosol] + NADPH [cytosol]. (reversible) (No2), encoded by TXNRD3.
- -> prot_Q86VZ5 in the extracellular. prot_Q86VZ5_exchange, encoded by SGMS1.
- pmet_HMR_0736 [cytosol] + 0.000179211 prot_Q86VZ5 [extracellular] -> 1,2-diacylglycerol-LD-TAG pool [cytosol] + SM pool [cytosol]. (No2), encoded by SGMS1.
- -> prot_Q86WU2 in the extracellular. prot_Q86WU2_exchange, encoded by LDHD.
- pmet_HMR_3859 [cytosol] + 1.85185e-07 prot_Q86WU2 [extracellular] -> 2 ferrocytochrome C [mitochondria] + 2 H+ [cytosol] + pyruvate [cytosol]. (No1), encoded by LDHD.
- 0.00238027 prot_Q86WU2 [extracellular] + pmet_HMR_8514 [mitochondria] -> 2 ferrocytochrome C [mitochondria] + 2 H+ [cytosol] + pyruvate [cytosol]. (No1), encoded by LDHD.
- 1.85185e-07 prot_Q86WU2 [extracellular] + pmet_HMR_8780 [cytosol] -> H+ [cytosol] + NADH [cytosol] + oxalate [cytosol]. (No3), encoded by LDHD.
- -> prot_Q86XF0 in the extracellular. prot_Q86XF0_exchange, encoded by DHFR2.
- pmet_HMR_4332 [cytosol] + 5.44662e-06 prot_Q86XF0 [extracellular] -> NAD+ [cytosol] + THF [cytosol]. (No1), encoded by DHFR2.
- 5.44662e-06 prot_Q86XF0 [extracellular] + pmet_HMR_4333 [cytosol] -> NADP+ [cytosol] + THF [cytosol]. (No1), encoded by DHFR2.
- 5.44662e-06 prot_Q86XF0 [extracellular] + pmet_HMR_4335 [mitochondria] -> NADP+ [mitochondria] + THF [mitochondria]. (No1), encoded by DHFR2.
- 0.000257202 prot_Q86XF0 [extracellular] + pmet_HMR_4654 [cytosol] -> dihydrofolate [cytosol] + NAD+ [cytosol]. (No1), encoded by DHFR2.
- 5.44662e-06 prot_Q86XF0 [extracellular] + pmet_HMR_4655 [cytosol] -> dihydrofolate [cytosol] + NADP+ [cytosol]. (No1), encoded by DHFR2.
- 5.44662e-06 prot_Q86XF0 [extracellular] + pmet_HMR_4656 [mitochondria] -> dihydrofolate [mitochondria] + NADP+ [mitochondria]. (No1), encoded by DHFR2.
- 5.44662e-06 prot_Q86XF0 [extracellular] + pmet_HMR_4332_REV [cytosol] -> dihydrofolate [cytosol] + H+ [cytosol] + NADH [cytosol]. (reversible) (No1), encoded by DHFR2.
- 5.44662e-06 prot_Q86XF0 [extracellular] + pmet_HMR_4333_REV [cytosol] -> dihydrofolate [cytosol] + H+ [cytosol] + NADPH [cytosol]. (reversible) (No1), encoded by DHFR2.
- 5.44662e-06 prot_Q86XF0 [extracellular] + pmet_HMR_4335_REV [mitochondria] -> dihydrofolate [mitochondria] + H+ [mitochondria] + NADPH [mitochondria]. (reversible) (No1), encoded by DHFR2.
- 5.44662e-06 prot_Q86XF0 [extracellular] + pmet_HMR_4654_REV [cytosol] -> folate [cytosol] + H+ [cytosol] + NADH [cytosol]. (reversible) (No1), encoded by DHFR2.
- 5.44662e-06 prot_Q86XF0 [extracellular] + pmet_HMR_4655_REV [cytosol] -> folate [cytosol] + H+ [cytosol] + NADPH [cytosol]. (reversible) (No1), encoded by DHFR2.
- -> prot_Q86XI6 in the extracellular. prot_Q86XI6_exchange, encoded by PPP1R3B.
- pmet_HMR_9727 [cytosol] + 1.01626e-06 prot_Q86XI6 [extracellular] -> UDP [cytosol] + glycogen [cytosol]. (No3), encoded by PPP1R3B.
- -> prot_Q86XP1 in the extracellular. prot_Q86XP1_exchange, encoded by DGKH.
- pmet_HMR_0604 [cytosol] + 1.20773e-05 prot_Q86XP1 [extracellular] -> ADP [cytosol] + phosphatidate-LD-TAG pool [cytosol]. (No3), encoded by DGKH.
- -> prot_Q86XP3 in the extracellular. prot_Q86XP3_exchange, encoded by DDX42.
- pmet_HMR_6916 [mitochondria] + 1.25125e-05 prot_Q86XP3 [extracellular] -> ATP [mitochondria] + 4 H+ [mitochondria] + H2O [mitochondria]. (No140), encoded by DDX42.
- -> prot_Q86Y07 in the extracellular. prot_Q86Y07_exchange, encoded by VRK2.
- pmet_HMR_9577 [cytosol] + 1.73611 prot_Q86Y07 [extracellular] -> ADP [cytosol] + phosphoprotein [cytosol]. (No14), encoded by VRK2.
- -> prot_Q86Y97 in the extracellular. prot_Q86Y97_exchange, encoded by KMT5C.
- pmet_HMR_6975 [cytosol] + 0.0455373 prot_Q86Y97 [extracellular] -> N6-methyl-L-lysine [cytosol] + SAH [cytosol]. (No10), encoded by KMT5C.
- 0.0455373 prot_Q86Y97 [extracellular] + pmet_HMR_6976 [cytosol] -> N6,N6-dimethyl-L-lysine [cytosol] + SAH [cytosol]. (No10), encoded by KMT5C.
- 0.0455373 prot_Q86Y97 [extracellular] + pmet_HMR_6977 [cytosol] -> N6,N6,N6-trimethyl-L-lysine [cytosol] + SAH [cytosol]. (No10), encoded by KMT5C.
- -> prot_Q86YH6 in the extracellular. prot_Q86YH6_exchange, encoded by PDSS2.
- pmet_HMR_6901 [cytosol] + 2.41546e-05 prot_Q86YH6 [extracellular] -> all-trans-decaprenyl-diphosphate [cytosol] + 7 PPi [cytosol]. (No2), encoded by PDSS2.
- -> prot_Q86Z02 in the extracellular. prot_Q86Z02_exchange, encoded by HIPK1.
- pmet_HMR_9577 [cytosol] + 1.73611 prot_Q86Z02 [extracellular] -> ADP [cytosol] + phosphoprotein [cytosol]. (No208), encoded by HIPK1.
- -> prot_Q8IU85 in the extracellular. prot_Q8IU85_exchange, encoded by CAMK1D.
- pmet_HMR_9577 [cytosol] + 2.80584e-05 prot_Q8IU85 [extracellular] -> ADP [cytosol] + phosphoprotein [cytosol]. (No258), encoded by CAMK1D.
- -> prot_Q8IV08 in the extracellular. prot_Q8IV08_exchange, encoded by PLD3.
- pmet_HMR_0629 [cytosol] + 0.000298686 prot_Q8IV08 [extracellular] -> choline [cytosol] + phosphatidate-LD-PC pool [cytosol]. (No1), encoded by PLD3.
- 0.000298686 prot_Q8IV08 [extracellular] + pmet_HMR_0642 [cytosol] -> ethanolamine [cytosol] + phosphatidate-LD-PE pool [cytosol]. (No1), encoded by PLD3.
- 0.000298686 prot_Q8IV08 [extracellular] + pmet_HMR_0660 [cytosol] -> phosphatidate-LD-PS pool [cytosol] + serine [cytosol]. (No1), encoded by PLD3.
- -> prot_Q8IV63 in the extracellular. prot_Q8IV63_exchange, encoded by VRK3.
- pmet_HMR_9577 [cytosol] + 2.13675e-06 prot_Q8IV63 [extracellular] -> ADP [cytosol] + phosphoprotein [cytosol]. (No78), encoded by VRK3.
- -> prot_Q8IVF5 in the extracellular. prot_Q8IVF5_exchange, encoded by TIAM2.
- pmet_HMR_0025 [nucleus] + 2.04549e-06 prot_Q8IVF5 [extracellular] -> activation-ppara [cytosol]. (No6), encoded by TIAM2.
- -> prot_Q8IVH4 in the extracellular. prot_Q8IVH4_exchange, encoded by ENSG00000151611.
- pmet_HMR_8615 [mitochondria] + 2.13675e-06 prot_Q8IVH4 [extracellular] -> cob(I)alamin [mitochondria] + triphosphate [mitochondria]. (No2), encoded by ENSG00000151611.
- 2.13675e-06 prot_Q8IVH4 [extracellular] + pmet_HMR_8616 [mitochondria] -> cobamide-coenzyme [mitochondria] + triphosphate [mitochondria]. (No2), encoded by ENSG00000151611.
- 2.12044e-06 prot_Q8IVH4 [extracellular] + pmet_HMR_8615_REV [mitochondria] -> ATP [mitochondria] + cob(II)alamin [mitochondria] + H+ [mitochondria]. (reversible) (No2), encoded by ENSG00000151611.
- 2.12044e-06 prot_Q8IVH4 [extracellular] + pmet_HMR_8616_REV [mitochondria] -> ATP [mitochondria] + cob(I)alamin [mitochondria] + H+ [cytosol]. (reversible) (No2), encoded by ENSG00000151611.
- -> prot_Q8IVH8 in the extracellular. prot_Q8IVH8_exchange, encoded by MAP4K3.
- pmet_HMR_9577 [cytosol] + 1.73611 prot_Q8IVH8 [extracellular] -> ADP [cytosol] + phosphoprotein [cytosol]. (No10), encoded by MAP4K3.
- -> prot_Q8IVL1 in the extracellular. prot_Q8IVL1_exchange, encoded by NAV2.
- pmet_HMR_6916 [mitochondria] + 8.16993e-06 prot_Q8IVL1 [extracellular] -> ATP [mitochondria] + 4 H+ [mitochondria] + H2O [mitochondria]. (No114), encoded by NAV2.
- -> prot_Q8IVS2 in the extracellular. prot_Q8IVS2_exchange, encoded by MCAT.
- pmet_HMR_2151 [cytosol] + 2.77778e-06 prot_Q8IVS2 [extracellular] -> CoA [cytosol] + malonyl-[ACP] [cytosol]. (No1), encoded by MCAT.
- -> prot_Q8IVW4 in the extracellular. prot_Q8IVW4_exchange, encoded by CDKL3.
- pmet_HMR_9577 [cytosol] + 0.000992063 prot_Q8IVW4 [extracellular] -> ADP [cytosol] + phosphoprotein [cytosol]. (No5), encoded by CDKL3.
- -> prot_Q8IW41 in the extracellular. prot_Q8IW41_exchange, encoded by MAPKAPK5.
- pmet_HMR_9577 [cytosol] + 1.73611 prot_Q8IW41 [extracellular] -> ADP [cytosol] + phosphoprotein [cytosol]. (No55), encoded by MAPKAPK5.
- -> prot_Q8IWQ3 in the extracellular. prot_Q8IWQ3_exchange, encoded by BRSK2.
- pmet_HMR_9577 [cytosol] + 1.73611 prot_Q8IWQ3 [extracellular] -> ADP [cytosol] + phosphoprotein [cytosol]. (No244), encoded by BRSK2.
- -> prot_Q8IWU2 in the extracellular. prot_Q8IWU2_exchange, encoded by LMTK2.
- pmet_HMR_7617 [cytosol] + 1.73611 prot_Q8IWU2 [extracellular] -> tyrosine-phosphate [cytosol] + ADP [cytosol]. (No48), encoded by LMTK2.
- -> prot_Q8IWU9 in the extracellular. prot_Q8IWU9_exchange, encoded by TPH2.
- pmet_HMR_4537 [cytosol] + 4.12746e-05 prot_Q8IWU9 [extracellular] -> 4alpha-hydroxytetrahydrobiopterin [cytosol] + 5-hydroxy-L-tryptophan [cytosol]. (No2), encoded by TPH2.
- -> prot_Q8IWW8 in the extracellular. prot_Q8IWW8_exchange, encoded by ADHFE1.
- pmet_HMR_3905 [cytosol] + 0.00649773 prot_Q8IWW8 [extracellular] -> acetaldehyde [cytosol] + H+ [cytosol] + NADH [cytosol]. (No1), encoded by ADHFE1.
- 0.00649773 prot_Q8IWW8 [extracellular] + pmet_HMR_8502 [cytosol] -> D-lactaldehyde [cytosol] + GSH [cytosol] + NAD+ [cytosol]. (No1), encoded by ADHFE1.
- 0.00649773 prot_Q8IWW8 [extracellular] + pmet_HMR_8507 [cytosol] -> D-lactaldehyde [cytosol] + H+ [cytosol] + NADH [cytosol]. (No1), encoded by ADHFE1.
- 0.00649773 prot_Q8IWW8 [extracellular] + pmet_HMR_8508 [cytosol] -> H+ [cytosol] + lactaldehyde [cytosol] + NADH [cytosol]. (No1), encoded by ADHFE1.
- 0.00649773 prot_Q8IWW8 [extracellular] + pmet_HMR_8530 [cytosol] -> formylglutathione [cytosol] + H+ [cytosol] + NADH [cytosol]. (No1), encoded by ADHFE1.
- 0.00649773 prot_Q8IWW8 [extracellular] + pmet_HMR_1129 [cytosol] -> 20-oxo-LTB4 [cytosol] + H+ [cytosol] + NADH [cytosol]. (No1), encoded by ADHFE1.
- 0.00649773 prot_Q8IWW8 [extracellular] + pmet_HMR_1130 [mitochondria] -> 20-oxo-LTB4 [mitochondria] + H+ [mitochondria] + NADH [mitochondria]. (No1), encoded by ADHFE1.
- 0.00649773 prot_Q8IWW8 [extracellular] + pmet_HMR_1131 [endoplasmic reticulum] -> 20-oxo-LTB4 [endoplasmic reticulum] + H+ [endoplasmic reticulum] + NADH [endoplasmic reticulum]. (No1), encoded by ADHFE1.
- 0.00649773 prot_Q8IWW8 [extracellular] + pmet_HMR_6631 [cytosol] -> H+ [cytosol] + NADH [cytosol] + retinal [cytosol]. (No3), encoded by ADHFE1.
- 0.00649773 prot_Q8IWW8 [extracellular] + pmet_HMR_6633 [endoplasmic reticulum] -> H+ [endoplasmic reticulum] + NADH [endoplasmic reticulum] + retinal [endoplasmic reticulum]. (No3), encoded by ADHFE1.
- 0.00649773 prot_Q8IWW8 [extracellular] + pmet_HMR_4202 [cytosol] -> formaldehyde [cytosol] + H+ [cytosol] + NADH [cytosol]. (No1), encoded by ADHFE1.
- 0.00649773 prot_Q8IWW8 [extracellular] + pmet_HMR_8502_REV [cytosol] -> (R)-S-lactoylglutathione [cytosol] + H+ [cytosol] + NADH [cytosol]. (reversible) (No1), encoded by ADHFE1.
- 0.00649773 prot_Q8IWW8 [extracellular] + pmet_HMR_8530_REV [cytosol] -> formaldehyde [cytosol] + GSH [cytosol] + NAD+ [cytosol]. (reversible) (No1), encoded by ADHFE1.
- 0.00649773 prot_Q8IWW8 [extracellular] + pmet_HMR_1129_REV [cytosol] -> 20-OH-LTB4 [cytosol] + NAD+ [cytosol]. (reversible) (No1), encoded by ADHFE1.
- 0.00649773 prot_Q8IWW8 [extracellular] + pmet_HMR_1130_REV [mitochondria] -> 20-OH-LTB4 [mitochondria] + NAD+ [mitochondria]. (reversible) (No1), encoded by ADHFE1.
- 0.00649773 prot_Q8IWW8 [extracellular] + pmet_HMR_1131_REV [endoplasmic reticulum] -> 20-OH-LTB4 [endoplasmic reticulum] + NAD+ [endoplasmic reticulum]. (reversible) (No1), encoded by ADHFE1.
- -> prot_Q8IWX5 in the extracellular. prot_Q8IWX5_exchange, encoded by SGPP2.